blankName (saracardoso/Metabolic_Models): Lysine metabolism
Organism: Homo sapiens
37 reactions and 46 genes.

reaction | equation | compartment | EC | gene rule | PMID
MAR04239 | 2-oxoadipate + CoA + NAD+ -> CO2 + glutaryl-CoA + NADH | mitochondria | 1.2.4.2 | DLD and OGDH and DLST | 10676873
MAR11513: Acyl Coenzyme A Dehydrogenase for Glutaryl Coenzyme A, Forming Trans-Delta-2-Glutaryl Coenzyme A | FAD + glutaryl-CoA -> FADH2 + Trans-Delta-2-Glutaryl Coenzyme A | mitochondria | - | - | 16573641, 18348873, 16111821
MAR11514: Acyl Coenzyme A Dehydrogenase for Glutaryl Coenzyme A, Forming 3-Hydroxy-Glutaryl Coenzyme A | H2O + Trans-Delta-2-Glutaryl Coenzyme A -> 3-Hydroxy-Glutaryl Coenzyme A | mitochondria | - | - | 16573641, 18348873, 16111821
MAR11515: Formation of 3-Hydroxy-Glutarate | H2O + 3-Hydroxy-Glutaryl Coenzyme A -> CoA + H+ + 3-Hydroxy-Glutarate | mitochondria | - | - | 16573641, 18348873, 16111821
MAR11520: Formation of Glutaconyl Coenzyme A | FAD + glutaryl-CoA -> FADH2 + Glutaconyl Coenzyme A | mitochondria | - | - | 16573641, 18348873, 16111821, 15922108 Closed in the default model.
MAR11521: Formation of Glutaconic Acid | H2O + Glutaconyl Coenzyme A -> CoA + H+ + Glutaconate | mitochondria | - | - | 16573641, 18348873, 16111821, 15922108 Closed in the default model.
MAR04596 | 2-oxoadipate + glutamate <-> AKG + L-2-aminoadipate | cytosol | 2.6.1.39 | AADAT | 8087205
MAR06979 | AKG + N6,N6,N6-trimethyl-L-lysine + O2 -> 3-hydroxy-N6,N6,N6-trimethyl-L-lysine + CO2 + succinate | cytosol | 1.14.11.8 | TMLHE | -
MAR06980 | 3-hydroxy-N6,N6,N6-trimethyl-L-lysine + H+ -> 4-trimethylammoniobutanal + glycine | cytosol | 2.1.2.1 | SHMT2 | -
MAR06981 | 4-trimethylammoniobutanal + H2O + NAD+ -> gamma-butyrobetaine + 2 H+ + NADH | cytosol | 1.2.1.47 | ALDH9A1 | -
MAR06982 | AKG + gamma-butyrobetaine + O2 -> CO2 + L-carnitine + succinate | cytosol | 1.4.11.1 | BBOX1 | - Closed in the default model.
MAR04599 | 2-oxoadipate + H+ + lipoamide -> CO2 + S-glutaryldihydrolipoamide | mitochondria | 1.2.4.2 | OGDH or DHTKD1 or OGDHL | 10676873
MAR06415 | CoA + S-glutaryldihydrolipoamide -> dihydrolipoamide + glutaryl-CoA | mitochondria | 2.3.1.61 | DLST | 9620315
MAR04740 | 1-piperideine-6-carboxylate + H+ + H2O -> 2-aminoadipate 6-semialdehyde | cytosol | 1.14.17.1 | - | 3443096, 3443096, 7759508, 7759508, 9763470, 3443096, 7759508, 3443096, 9763470, 7759508, 3443096, 9763470, 7759508, 9763470, 3443096, 9763470, 7759508, 3443096, 3443096, 9763470, 7759508, 9763470, 7759508, 3443096, 9763470, 7759508, 3443096, 9763470, 7759508, 9763470 Closed in the default model.
MAR04737 | 2-aminoadipate 6-semialdehyde + H2O + NAD+ -> 2 H+ + L-2-aminoadipate + NADH | cytosol | 1.2.1.31 | ALDH7A1 | 2160277
MAR08017 | H2O + lysine + O2 -> 6-amino-2-oxohexanoate + H+ + H2O2 + NH3 | peroxisome | - | - | -
MAR08018 | 6-amino-2-oxohexanoate -> delta1-piperideine-2-carboxylate + H2O | peroxisome | - | - | -
MAR08019 | delta1-piperideine-2-carboxylate + H+ + NADH -> L-pipecolate + NAD+ | peroxisome | - | - | -
MAR08021 | L-pipecolate + O2 -> 1-piperideine-6-carboxylate + H+ + H2O2 | peroxisome | 1.5.3.1, 1.5.3.7 | PIPOX | - Closed in the default model.
MAR08025 | [protein]-L-lysine + SAM -> H+ + histone-N6-methyl-L-lysine + SAH | nucleus | 2.1.1.43 | (KMT2C and KMT2B) or (KMT2C and KMT2D) or KMT2E or SETD1A or SUV39H1 or DOT1L or EZH2 or EZH1 or NSD2 or KMT5B or ASH1L or KMT2A or KMT5C or SETDB2 or SETD1B or SETDB1 or SETD7 or NSD3 or SUV39H2 or NSD1 or SETMAR or EHMT1 or SETD2 or KMT5A or EHMT2 | -
MAR08026 | histone-N6-methyl-L-lysine + SAM -> [protein]-N6,N6-dimethyl-L-lysine + H+ + SAH | nucleus | 2.1.1.43 | (KMT2C and KMT2B) or (KMT2C and KMT2D) or KMT2E or SETD1A or SUV39H1 or DOT1L or EZH2 or EZH1 or NSD2 or KMT5B or ASH1L or KMT2A or KMT5C or SETDB2 or SETD1B or SETDB1 or SETD7 or NSD3 or SUV39H2 or NSD1 or SETMAR or EHMT1 or SETD2 or KMT5A or EHMT2 | -
MAR08027 | [protein]-N6,N6-dimethyl-L-lysine + SAM -> [protein]-N6,N6,N6-trimethyl-L-lysine + H+ + SAH | nucleus | 2.1.1.43 | (KMT2C and KMT2B) or (KMT2C and KMT2D) or KMT2E or SETD1A or SUV39H1 or DOT1L or EZH2 or EZH1 or NSD2 or KMT5B or ASH1L or KMT2A or KMT5C or SETDB2 or SETD1B or SETDB1 or SETD7 or NSD3 or SUV39H2 or NSD1 or SETMAR or EHMT1 or SETD2 or KMT5A or EHMT2 | -
MAR08029 | [protein]-N6,N6,N6-trimethyl-L-lysine + H2O -> H+ + N6,N6,N6-trimethyl-L-lysine + [protein] | endoplasmic reticulum | 3.4.21.89, 3.4.-.- | SPCS1 and SPCS2 and SPCS3 and SEC11A and SEC11C | -
MAR09935: Hydroxylation of 2-Oxoadipate | 2-oxoadipate + H+ + NADH -> NAD+ + 2-Hydroxyadipic Acid | cytosol | 1.1.1.172 | - | 21962087 Closed in the default model.
MAR09952: Hydrolysis of Acetyl-Lysine | H2O + Acetyl-L-Lysine -> acetate + lysine | cytosol | 3.5.1.17 | - | 21962087 Closed in the default model.
MAR06974 | [protein] + lysine -> [protein]-L-lysine + H2O | cytosol | - | - | - Closed in the default model.
MAR06975 | [protein]-L-lysine + SAM -> [protein]-N6-methyl-L-lysine + H+ + SAH | cytosol | 2.1.1.43 | (KMT2C and KMT2B) or (KMT2C and KMT2D) or KMT2E or SETD1A or SUV39H1 or DOT1L or NSD2 or KMT5B or ASH1L or KMT2A or KMT5C or SETDB2 or SETD1B or SETDB1 or SETD7 or NSD3 or SUV39H2 or NSD1 or SETMAR or EHMT1 or SETD2 or KMT5A or SMYD3 or EHMT2 | -
MAR06976 | [protein]-N6-methyl-L-lysine + SAM -> [protein]-N6,N6-dimethyl-L-lysine + H+ + SAH | cytosol | 2.1.1.43 | (KMT2C and KMT2B) or (KMT2C and KMT2D) or KMT2E or SETD1A or SUV39H1 or DOT1L or NSD2 or KMT5B or ASH1L or KMT2A or KMT5C or SETDB2 or SETD1B or SETDB1 or SETD7 or NSD3 or SUV39H2 or NSD1 or SETMAR or EHMT1 or SETD2 or KMT5A or SMYD3 or EHMT2 | -
MAR06977 | [protein]-N6,N6-dimethyl-L-lysine + SAM -> [protein]-N6,N6,N6-trimethyl-L-lysine + H+ + SAH | cytosol | 2.1.1.43 | (KMT2C and KMT2B) or (KMT2C and KMT2D) or KMT2E or SETD1A or SUV39H1 or DOT1L or NSD2 or KMT5B or ASH1L or KMT2A or KMT5C or SETDB2 or SETD1B or SETDB1 or SETD7 or NSD3 or SUV39H2 or NSD1 or SETMAR or EHMT1 or SETD2 or KMT5A or SMYD3 or EHMT2 | -
MAR06978 | [protein]-N6,N6,N6-trimethyl-L-lysine + H2O -> [protein] + H+ + N6,N6,N6-trimethyl-L-lysine | cytosol | 3.4.21.89, 3.4.-.- | SPCS1 and SPCS2 and SPCS3 and SEC11A and SEC11C | -
MAR09940: Formation of Homocitrulline | carbamoyl-phosphate + lysine <-> H+ + Pi + Homocitrulline | cytosol | 2.1.3.8 | - | 21962087
MAR10358: Acetylation of Lysine | acetyl-CoA + lysine -> CoA + H+ + Acetyl-L-Lysine | mitochondria | - | - | 21962087 Closed in the default model.
MAR04288 | AKG + H+ + lysine + NADPH -> H2O + NADP+ + saccharopine | mitochondria | 1.5.1.8 | AASS | - Closed in the default model.
MAR04667 | H2O + NAD+ + saccharopine -> 2-aminoadipate 6-semialdehyde + glutamate + H+ + NADH | mitochondria | 1.5.1.9 | AASS or SCCPDH | 235294, 4774398 Closed in the default model.
MAR04739 | 2-aminoadipate 6-semialdehyde + H2O + NAD+ -> 2 H+ + L-2-aminoadipate + NADH | mitochondria | 1.2.1.31 | ALDH7A1 | - Closed in the default model.
MAR04597 | 2-oxoadipate + glutamate -> AKG + L-2-aminoadipate | mitochondria | 2.6.1.39 | AADAT | 8087205 Closed in the default model.
MAR04668 | H2O + NADP+ + saccharopine -> 2-aminoadipate 6-semialdehyde + glutamate + H+ + NADPH | mitochondria | 1.5.1.10 | AASS | 2117549 Closed in the default model.